Phosphonate and phosphinate metabolism in Zea mays
Subsystem of Saha2011- Genome-scale metabolic network of Zea mays (iRS1563) (LucianaMartins26/DielModels), a genome-scale metabolic model of Zea mays. It holds 6 reactions and 5 genes.
The model file names no subsystems; reactions are grouped by the subsystem or pathway that their identifiers have in BiGG, VMH, KEGG or MetaCyc, so a group may be only a fragment of its pathway.

- CTP Day + N-Trimethyl-2-aminoethylphosphonate Day <-> Diphosphate Day + CMP-N-trimethyl-2-aminoethylphosphonate Day in the cytoplasm Day. CTP:choline-phosphate cytidylyltransferase, encoded by LOC100273566 [GRMZM2G024482].
- CTP Day + 2-Aminoethylphosphonate Day -> Diphosphate Day + CMP-2-aminoethylphosphonate Day in the cytoplasm Day. CTP:ethanolamine-phosphate cytidylyltransferase, encoded by GRMZM2G304362 and LOC100192012 [GRMZM2G323679] and LOC100192012 [GRMZM2G323679].
- Diacylglycerol Day + CMP-2-aminoethylphosphonate Day -> CMP Day + H+ Day + Diacylglyceryl-2-aminoethylphosphonate Day in the cytoplasm Day. CMP-2-aminoethylphosphonate:1,2-diacylglycerol ethanolaminephosphotransferase, encoded by LOC103648617 [GRMZM2G106099] or LOC100283790 [GRMZM2G013478].
- N-Trimethyl-2-aminoethylphosphonate Night + CTP Night <-> CMP-N-trimethyl-2-aminoethylphosphonate Night + Diphosphate Night in the cytoplasm Night. CTP:choline-phosphate cytidylyltransferase, no gene assigned.
- 2-Aminoethylphosphonate Night + CTP Night -> CMP-2-aminoethylphosphonate Night + Diphosphate Night in the cytoplasm Night. CTP:ethanolamine-phosphate cytidylyltransferase, no gene assigned.
- Diacylglycerol Night + CMP-2-aminoethylphosphonate Night -> Diacylglyceryl-2-aminoethylphosphonate Night + CMP Night + H+ Night in the cytoplasm Night. CMP-2-aminoethylphosphonate:1,2-diacylglycerol ethanolaminephosphotransferase, no gene assigned.

Genes: LOC100273566, GRMZM2G304362, LOC100192012, LOC103648617, LOC100283790